Zeatin biosynthesis in Gemmatimonas aurantiaca (strain T-27 / DSM 14586 / JCM 11422 / NBRC 100505)
Subsystem of Path2Models BMID000000140694, a genome-scale metabolic model of Gemmatimonas aurantiaca (strain T-27 / DSM 14586 / JCM 11422 / NBRC 100505). It holds 1 reaction and 1 gene.
The model assigns no subsystems; reactions are grouped by the KEGG pathway of their KEGG reaction, so a group may be only a fragment of its pathway. Arrows are two-way because the pipeline did not curate directions.

1. delta2-isopentenyl-diphosphate:tRNA isopentenyltransferase, EC 2.5.1.75, 2.5.1.8
   Dimethylallyl diphosphate + polynucleotide <=> diphosphate(3-) + tRNA containing 6-isopentenyladenosine  (intracellular)
   Genes: GAU_1531
   KEGG R01122